Methane metabolism in Allostigmatella aurantiaca DW4/3-1
Subsystem of KBase model GCF_000165485.1, a genome-scale metabolic model of Allostigmatella aurantiaca DW4/3-1. It holds 4 reactions and 5 genes.
The model file names no subsystems; reactions are grouped by the subsystem or pathway that their identifiers have in BiGG, VMH, KEGG or MetaCyc, so a group may be only a fragment of its pathway.

1. Coenzyme B:coenzyme M:methanophenazine oxidoreductase (rxn03126_c0), EC 1.8.98.1
   H+ + CoM-S-S-CoB + Dihydromethanophenazine => CoM + HTP + Methanophenazine  (cytosol)
   Genes: STAUR_RS16780
   KEGG R04540

2. ATP:D-fructose-6-phosphate 1-phosphotransferase (rxn00545_c0), EC 2.7.1.11
   ATP + D-fructose-6-phosphate <=> ADP + H+ + D-fructose-1,6-bisphosphate  (cytosol)
   Genes: STAUR_RS25300 and STAUR_RS06980
   KEGG R00756

3. D-Fructose-1,6-bisphosphate 1-phosphohydrolase (rxn00549_c0), EC 3.1.3.11
   H2O + D-fructose-1,6-bisphosphate => Phosphate + D-fructose-6-phosphate  (cytosol)
   Genes: STAUR_RS23695
   KEGG R00762

4. D-fructose-1,6-bisphosphate D-glyceraldehyde-3-phosphate-lyase (glycerone-phosphate-forming) (rxn00786_c0), EC 4.1.2.13
   D-fructose-1,6-bisphosphate <=> Glycerone-phosphate + Glyceraldehyde3-phosphate  (cytosol)
   Genes: STAUR_RS20870
   KEGG R01068